D-galacturonate degradation II in Paraprevotella clara CAG:116
Subsystem of 1263095.0 (lanl/friendlyNets), a genome-scale metabolic model of Paraprevotella clara CAG:116. It holds 3 reactions.
The model file names no subsystems; reactions are grouped by the subsystem or pathway that their identifiers have in BiGG, VMH, KEGG or MetaCyc, so a group may be only a fragment of its pathway.

1. rxn47419_c0
   NAD + galacturonate → (2S,3R,4S,5R)-3,4,5-trihydroxy-6-oxotetrahydro-2H-pyran-2-carboxylate + NADH + H+  (cytosol)

2. rxn41414_c0, EC 5.4.1.4
   (2S,3R,4S,5R)-3,4,5-trihydroxy-6-oxotetrahydro-2H-pyran-2-carboxylate → 1,4-galactarolactone  (cytosol)

3. galactarolactone cycloisomerase
   1,4-galactarolactone → H+ + 5-Dehydro-4-deoxy-D-glucarate  (cytosol)